Cyanoamino acid metabolism - Stenotrophomonas maltophilia R551-3
KEGG pathway smt00460
Organism: Stenotrophomonas maltophilia R551-3 (Prokaryotes > Bacteria > other Gammaproteobacteria > Stenotrophomonas)
Genes are placed on KEGG's reference pathway by orthology. The organism may not use every step.
Class: Metabolism > Metabolism of other amino acids

[Reactions]
  L-Asparagine => L-Aspartate. L-Asparagine + H2O <=> L-Aspartate + Ammonia (R00485, EC 3.5.1.1). Catalysed by L-asparaginase: Smal_0713; L-asparaginase / beta-aspartyl-peptidase: Smal_0741.
  3-Cyano-L-alanine => gamma-Glutamyl-beta-cyanoalanine. 3-Cyano-L-alanine + L-Glutamate <=> gamma-Glutamyl-beta-cyanoalanine + H2O (R03970, EC 2.3.2.2). Catalysed by gamma-glutamyltranspeptidase / glutathione hydrolase: Smal_1553, Smal_3327.
  3-Aminopropiononitrile => gamma-Glutamyl-beta-aminopropiononitrile. 3-Aminopropiononitrile + L-Glutamate <=> gamma-Glutamyl-beta-aminopropiononitrile + H2O (R03971, EC 2.3.2.2). Catalysed by gamma-glutamyltranspeptidase / glutathione hydrolase: Smal_1553, Smal_3327.
  Dhurrin => (S)-4-Hydroxymandelonitrile. Dhurrin + H2O <=> (S)-4-Hydroxymandelonitrile + beta-D-Glucose (R10035, EC 3.2.1.21). Catalysed by beta-glucosidase: Smal_0331, Smal_2371.
  Glycine <=> L-Serine. 5,10-Methylenetetrahydrofolate + Glycine + H2O <=> Tetrahydrofolate + L-Serine (R00945, EC 2.1.2.1). Catalysed by glycine hydroxymethyltransferase: Smal_0573.
  Prunasin => Mandelonitrile. Prunasin + H2O <=> Mandelonitrile + D-Glucose (R02558, EC 3.2.1.21). Catalysed by beta-glucosidase: Smal_0331, Smal_2371.
  Amygdalin => Prunasin. Prunasin + D-Glucose <=> Amygdalin + H2O (R02985, EC 3.2.1.21). Catalysed by beta-glucosidase: Smal_0331, Smal_2371.
  Lotaustralin => (2R)-2-Hydroxy-2-methylbutanenitrile. Lotaustralin + H2O <=> (2R)-2-Hydroxy-2-methylbutanenitrile + beta-D-Glucose (R10039, EC 3.2.1.21). Catalysed by beta-glucosidase: Smal_0331, Smal_2371.
  Linamarin => Acetone cyanohydrin. Linamarin + H2O <=> Acetone cyanohydrin + beta-D-Glucose (R10040, EC 3.2.1.21). Catalysed by beta-glucosidase: Smal_0331, Smal_2371.
